Xylene degradation in Clostridium novyi (strain NT)
Subsystem of Path2Models BMID000000141252, a genome-scale metabolic model of Clostridium novyi (strain NT). It holds 3 reactions and 1 gene.
The model assigns no subsystems; reactions are grouped by the KEGG pathway of their KEGG reaction, so a group may be only a fragment of its pathway. Arrows are two-way because the pipeline did not curate directions.

1. R05297 (MNXR55808_i), EC 4.2.1.132, 4.2.1.80
   2-Hydroxy-cis-hex-2,4-dienoate + H2O ⇌ 4-hydroxy-2-oxohexanoate  (intracellular)

2. R05298 (MNXR2998_i), EC 4.1.3.-, 4.1.3.39
   pyruvate + propanal ⇌ 4-hydroxy-2-oxohexanoate  (intracellular)

3. acetaldehyde:NAD+ oxidoreductase (CoA-acetylating) (MNXR353_i), EC 1.2.1.10
   H(+) + NADH(2-) + acetyl-CoA(4-) ⇌ CoA + acetaldehyde + NAD(+)  (intracellular)
   Genes: MetaCyc_GH98_2052_MONOMER